One subsystem of bin5.mdl (vicru93/Community-scale-metabolic-modelling-in-AD), a genome-scale metabolic model of an organism or community that the file does not name: 15 reactions and 32 genes.
The model file names no subsystems; reactions are grouped by the subsystem or pathway that their identifiers have in BiGG, VMH, KEGG or MetaCyc, so a group may be only a fragment of its pathway.

reaction | equation | compartment | EC | gene rule | PMID
Carbon-dioxide:ammonia ligase (ADP-forming,carbamate-phosphorylating) | H2O + 2 ATP + CO2 + NH3 => 2 ADP + Phosphate + 3 H+ + Carbamoylphosphate | cytosol | 6.3.4.16 | bin5_SPAdes_re-assembly_contigs.fa_assembly.RAST.CDS.2334 and bin5_SPAdes_re-assembly_contigs.fa_assembly.RAST.CDS.2334_mRNA | -
L-Alanine:NAD+ oxidoreductase (deaminating) | H2O + NAD + L-Alanine <=> NADH + NH3 + Pyruvate + H+ | cytosol | 1.4.1.1 | bin5_SPAdes_re-assembly_contigs.fa_assembly.RAST.CDS.134 and bin5_SPAdes_re-assembly_contigs.fa_assembly.RAST.CDS.134_mRNA | -
L-Alanine:2-oxoglutarate aminotransferase | 2-Oxoglutarate + L-Alanine <=> Pyruvate + L-Glutamate | cytosol | 2.6.1.2 | bin5_SPAdes_re-assembly_contigs.fa_assembly.RAST.CDS.1143 and bin5_SPAdes_re-assembly_contigs.fa_assembly.RAST.CDS.1143_mRNA | -
L-glutamine:D-fructose-6-phosphate isomerase (deaminating) | L-Glutamine + D-fructose-6-phosphate <=> L-Glutamate + D-Glucosamine phosphate | cytosol | 2.6.1.16 | bin5_SPAdes_re-assembly_contigs.fa_assembly.RAST.CDS.413_mRNA and bin5_SPAdes_re-assembly_contigs.fa_assembly.RAST.CDS.413 | -
L-Glutamate:ammonia ligase (ADP-forming) | ATP + NH3 + L-Glutamate => ADP + Phosphate + L-Glutamine + H+ | cytosol | 6.3.1.2 | (bin5_SPAdes_re-assembly_contigs.fa_assembly.RAST.CDS.524_mRNA and bin5_SPAdes_re-assembly_contigs.fa_assembly.RAST.CDS.524) or (bin5_SPAdes_re-assembly_contigs.fa_assembly.RAST.CDS.1993 and bin5_SPAdes_re-assembly_contigs.fa_assembly.RAST.CDS.1993_mRNA) | -
L-Glutamine amidohydrolase | H2O + L-Glutamine => NH3 + L-Glutamate | cytosol | 3.5.1.2, 3.5.1.38, 6.3.5.5, 6.3.5.4 | bin5_SPAdes_re-assembly_contigs.fa_assembly.RAST.CDS.1374 | -
L-Glutamate:NADP+ oxidoreductase (deaminating) | H2O + NADP + L-Glutamate <=> NADPH + NH3 + 2-Oxoglutarate + H+ | cytosol | 1.4.1.4, 1.4.1.3 | (bin5_SPAdes_re-assembly_contigs.fa_assembly.RAST.CDS.2318_mRNA and bin5_SPAdes_re-assembly_contigs.fa_assembly.RAST.CDS.2469_mRNA and bin5_SPAdes_re-assembly_contigs.fa_assembly.RAST.CDS.2318 and bin5_SPAdes_re-assembly_contigs.fa_assembly.RAST.CDS.2469) or (bin5_SPAdes_re-assembly_contigs.fa_assembly.RAST.CDS.1689_mRNA and bin5_SPAdes_re-assembly_contigs.fa_assembly.RAST.CDS.1689) | -
L-Aspartate:2-oxoglutarate aminotransferase | 2-Oxoglutarate + L-Aspartate <=> L-Glutamate + Oxaloacetate | cytosol | 2.6.1.1 | bin5_SPAdes_re-assembly_contigs.fa_assembly.RAST.CDS.1706_mRNA and bin5_SPAdes_re-assembly_contigs.fa_assembly.RAST.CDS.1948 and bin5_SPAdes_re-assembly_contigs.fa_assembly.RAST.CDS.1706 and bin5_SPAdes_re-assembly_contigs.fa_assembly.RAST.CDS.698 and bin5_SPAdes_re-assembly_contigs.fa_assembly.RAST.CDS.2143 and bin5_SPAdes_re-assembly_contigs.fa_assembly.RAST.CDS.2143_mRNA and bin5_SPAdes_re-assembly_contigs.fa_assembly.RAST.CDS.698_mRNA and bin5_SPAdes_re-assembly_contigs.fa_assembly.RAST.CDS.1948_mRNA | -
L-Glutamate:NADP+ oxidoreductase (transaminating) | NADP + 2 L-Glutamate <=> NADPH + 2-Oxoglutarate + L-Glutamine + H+ | cytosol | 1.4.1.13 | bin5_SPAdes_re-assembly_contigs.fa_assembly.RAST.CDS.1689_mRNA and bin5_SPAdes_re-assembly_contigs.fa_assembly.RAST.CDS.1689 | -
L-aspartate:L-glutamine amido-ligase (AMP-forming) | H2O + ATP + L-Aspartate + L-Glutamine => PPi + AMP + L-Glutamate + 2 H+ + L-Asparagine | cytosol | 6.3.5.4 | - | -
(S)-1-pyrroline-5-carboxylate:NADP+ oxidoreductase | 2 H2O + NADP + 1-Pyrroline-5-carboxylate <=> NADPH + L-Glutamate + H+ | cytosol | 1.5.1.12 | bin5_SPAdes_re-assembly_contigs.fa_assembly.RAST.CDS.2535 | -
L-Asparagine amidohydrolase | H2O + L-Asparagine => NH3 + L-Aspartate | cytosol | 3.5.1.38, 3.5.1.1 | bin5_SPAdes_re-assembly_contigs.fa_assembly.RAST.CDS.1853_mRNA and bin5_SPAdes_re-assembly_contigs.fa_assembly.RAST.CDS.1853 | -
L-Aspartic acid:oxygen oxidoreductase (deaminating) | H2O + O2 + L-Aspartate => NH3 + H2O2 + Oxaloacetate | cytosol | 1.4.3.16, 1.4.3.2 | bin5_SPAdes_re-assembly_contigs.fa_assembly.RAST.CDS.1405_mRNA and bin5_SPAdes_re-assembly_contigs.fa_assembly.RAST.CDS.1405 | -
L-Citrulline:L-aspartate ligase (AMP-forming) | ATP + L-Aspartate + Citrulline => PPi + AMP + 2 H+ + L-Argininosuccinate | cytosol | 6.3.4.5 | - | -
2-(Nomega-L-arginino)succinate arginine-lyase (fumarate-forming) | L-Argininosuccinate => L-Arginine + Fumarate | cytosol | 4.3.2.1 | - | -

Subsystem: Alanine, aspartate and glutamate metabolism